# Metabolic pathways - Bradyrhizobium ottawaense (part 9 of 10)
KEGG pathway bot01100
Organism: Bradyrhizobium ottawaense (Prokaryotes > Bacteria > Alphaproteobacteria > Bradyrhizobium)
Derived from the reference map by orthology, which does not show that the pathway is active here.

[Further reactions]
Pimeloyl-CoA <=> 6-Carboxyhex-2-enoyl-CoA. Pimeloyl-CoA + NAD+ <=> 6-Carboxyhex-2-enoyl-CoA + NADH + H+ (R05311, EC 1.3.1.62). Catalysed by pimeloyl-CoA dehydrogenase small subunit: pimD (CIT37_06435).
3-Hydroxypimeloyl-CoA <=> 3-Oxopimeloyl-CoA. 3-Hydroxypimeloyl-CoA + NAD+ <=> 3-Oxopimeloyl-CoA + NADH + H+ (R05305, EC 1.1.1.35). Catalysed by 3-hydroxyacyl-CoA dehydrogenase / enoyl-CoA hydratase / 3-hydroxybutyryl-CoA epimerase: CIT37_00490, CIT37_15900; 3-hydroxyacyl-CoA dehydrogenase: CIT37_06455.
3-Oxopimeloyl-CoA <=> Glutaryl-CoA. 3-Oxopimeloyl-CoA + CoA <=> Glutaryl-CoA + Acetyl-CoA (R05586, EC 2.3.1.16). Catalysed by acetyl-CoA acyltransferase: CIT37_06445, CIT37_16720, CIT37_18235, CIT37_35480, CIT37_36390.
Biotin <=> Biotinyl-5'-AMP. ATP + Biotin <=> Diphosphate + Biotinyl-5'-AMP (R01074, EC 6.3.4.15). Catalysed by BirA family transcriptional regulator, biotin operon repressor / biotin---[acetyl-CoA-carboxylase] ligase: CIT37_29660.
Biotinyl-5'-AMP <=> Holo-[carboxylase]. Biotinyl-5'-AMP + Apo-[carboxylase] <=> AMP + Holo-[carboxylase] (R05145, EC 6.3.4.15). Catalysed by BirA family transcriptional regulator, biotin operon repressor / biotin---[acetyl-CoA-carboxylase] ligase: CIT37_29660.
(S)-Allantoin <=> (R)(-)-Allantoin (R03925, EC 5.1.99.3). Catalysed by allantoin racemase: CIT37_26500.
Allantoate <=> (S)-Ureidoglycine. Allantoate + H2O <=> (S)-Ureidoglycine + Ammonia + CO2 (R02423, EC 3.5.3.9). Catalysed by allantoate deiminase: CIT37_23515.
Urea-1-carboxylate <=> CO2. Urea-1-carboxylate + H2O <=> 2 CO2 + 2 Ammonia (R00005, EC 3.5.1.54). Catalysed by allophanate hydrolase: atzF (CIT37_09080).
Urea <=> HCO3-. Urea + 2 H2O <=> HCO3- + 2 Ammonia (R13420, EC 3.5.1.5). Catalysed by urease subunit alpha: ureC (CIT37_06190); urease subunit beta: CIT37_06200; urease subunit gamma: CIT37_06205.
HCO3- <=> CO2. HCO3- + H+ <=> CO2 + H2O (R10092, EC 4.2.1.1). Catalysed by carbonic anhydrase: CIT37_02680, CIT37_11945, CIT37_29880; carbonic anhydrase: CIT37_08565.
alpha-Maltose 1-phosphate <=> Amylose. alpha-Maltose 1-phosphate + Amylose(n) <=> Orthophosphate + Amylose(n+2) (R09994, EC 2.4.99.16). Catalysed by starch synthase (maltosyl-transferring): CIT37_20800.
Starch <=> Dextrin. Starch <=> Dextrin + Maltose (R02112, EC 3.2.1.1). Catalysed by maltose alpha-D-glucosyltransferase / alpha-amylase: CIT37_09830, treS (CIT37_20795).
Maltodextrin <=> Maltose. Maltodextrin + H2O <=> Maltose (R11262, EC 3.2.1.1). Catalysed by maltose alpha-D-glucosyltransferase / alpha-amylase: CIT37_09830, treS.
Maltose <=> D-Glucose. Maltose + H2O <=> 2 D-Glucose (R00028, EC 3.2.1.20). Catalysed by alpha-glucosidase: CIT37_09835.
Maltose <=> alpha,alpha-Trehalose (R01557, EC 5.4.99.16). Catalysed by maltose alpha-D-glucosyltransferase / alpha-amylase: CIT37_09830, treS.
Maltose <=> D-Glucose. Amylose + n D-Glucose <=> n Maltose (R05196, EC 2.4.1.25). Catalysed by 4-alpha-glucanotransferase: malQ.
4a-Hydroxytetrahydrobiopterin <=> Dihydrobiopterin. 4a-Hydroxytetrahydrobiopterin <=> Dihydrobiopterin + H2O (R04734, EC 4.2.1.96). Catalysed by 4a-hydroxytetrahydrobiopterin dehydratase: CIT37_11780.
Tetrahydrobiopterin <=> 7,8-Dihydrobiopterin. Tetrahydrobiopterin + NADP+ <=> 7,8-Dihydrobiopterin + NADPH + H+ (R11765, EC 1.5.1.3). Catalysed by dihydrofolate reductase: CIT37_22040.
Naringenin <=> Naringenin 7-O-beta-D-glucoside. Naringenin 7-O-beta-D-glucoside + H2O <=> Naringenin + beta-D-Glucose (R13081, EC 3.2.1.21). Catalysed by beta-glucosidase: CIT37_16400, CIT37_23375.
Tyramine <=> 4-Hydroxyphenylacetaldehyde. Tyramine + H2O + Oxygen <=> 4-Hydroxyphenylacetaldehyde + Ammonia + Hydrogen peroxide (R02382, EC 1.4.3.21, 1.4.3.4). Catalysed by monoamine oxidase: CIT37_11720; primary-amine oxidase: CIT37_31400.
1,3-Diaminopropane <=> 3-Aminopropanal. 1,3-Diaminopropane + Oxygen + H2O <=> 3-Aminopropanal + Ammonia + Hydrogen peroxide (R03139, EC 1.4.3.21). Catalysed by primary-amine oxidase: CIT37_31400.
(S)-4-Hydroxymandelonitrile <=> Dhurrin. Dhurrin + H2O <=> (S)-4-Hydroxymandelonitrile + beta-D-Glucose (R10035, EC 3.2.1.21). Catalysed by beta-glucosidase: CIT37_16400, CIT37_23375.
Reduced FMN <=> Dimethylbenzimidazole. Reduced FMN + Oxygen <=> Dimethylbenzimidazole + D-Erythrose 4-phosphate + H2O (R09083, EC 1.13.11.79). Catalysed by 5,6-dimethylbenzimidazole synthase: bluB (CIT37_37290).
Reduced FMN <=> Prenylated FMNH2. Dimethylallyl phosphate + Reduced FMN <=> Prenylated FMNH2 + Orthophosphate (R11225, EC 2.5.1.129). Catalysed by flavin prenyltransferase: CIT37_22705, CIT37_36565.
2-Hydroxyhepta-2,4-dienedioate <=> 2,4-Dihydroxyhept-2-enedioate. 2-Hydroxyhepta-2,4-dienedioate + H2O <=> 2,4-Dihydroxyhept-2-enedioate (R06897, EC 4.2.1.-). Catalysed by 2-oxo-hept-3-ene-1,7-dioate hydratase: hpaH (CIT37_07890), hpaH (CIT37_38735).
2-Oxohept-3-enedioate <=> 2,4-Dihydroxyhept-2-enedioate. 2-Oxohept-3-enedioate + H2O <=> 2,4-Dihydroxyhept-2-enedioate (R04132, EC 4.2.1.-). Catalysed by 2-oxo-hept-3-ene-1,7-dioate hydratase: hpaH.
Formaldehyde <=> S-(Hydroxymethyl)glutathione. Glutathione + Formaldehyde <=> S-(Hydroxymethyl)glutathione (R06982, EC 4.4.1.22). Catalysed by S-(hydroxymethyl)glutathione synthase: gfa (CIT37_23150).
S-(Hydroxymethyl)glutathione <=> S-Formylglutathione. S-(Hydroxymethyl)glutathione + NAD+ <=> S-Formylglutathione + NADH + H+ (R06983, EC 1.1.1.284). Catalysed by S-(hydroxymethyl)glutathione dehydrogenase / alcohol dehydrogenase: CIT37_07155, CIT37_08235, CIT37_23155.
S-Formylglutathione <=> Formate. S-Formylglutathione + H2O <=> Formate + Glutathione (R00527, EC 3.1.2.12). Catalysed by S-formylglutathione hydrolase: fghA (CIT37_23320).
D-Galacturonate <=> D-Galactaro-1,5-lactone. D-Galacturonate + NAD+ <=> D-Galactaro-1,5-lactone + NADH + H+ (R10841, EC 1.1.1.203). Catalysed by uronate dehydrogenase: CIT37_39475.
D-Galactaro-1,4-lactone <=> 5-Dehydro-4-deoxy-D-glucarate (R10847, EC 5.5.1.27). Catalysed by D-galactarolactone cycloisomerase: CIT37_35350.
Acetone <=> Methyl acetate. Acetone + NADPH + H+ + Oxygen <=> Methyl acetate + NADP+ + H2O (R10704, EC 1.14.13.226). Catalysed by acetone monooxygenase (methyl acetate-forming): CIT37_15830.
Methyl acetate <=> Acetate. Methyl acetate + H2O <=> Acetate + Methanol (R10705, EC 3.1.1.114). Catalysed by methyl acetate hydrolase: CIT37_10215, CIT37_15835.
Molybdoenzyme molybdenum cofactor <=> Guanylyl molybdenum cofactor. Molybdoenzyme molybdenum cofactor + GTP <=> Guanylyl molybdenum cofactor + Diphosphate (R11581, EC 2.7.7.77). Catalysed by molybdenum cofactor guanylyltransferase: mobA (CIT37_01500).
Molybdoenzyme molybdenum cofactor <=> Cytidylyl molybdenum cofactor. Molybdoenzyme molybdenum cofactor + CTP <=> Cytidylyl molybdenum cofactor + Diphosphate (R11582, EC 2.7.7.76). Catalysed by molybdenum cofactor cytidylyltransferase: CIT37_26050.
Dopamine <=> 3,4-Dihydroxyphenylacetaldehyde. Dopamine + H2O + Oxygen <=> 3,4-Dihydroxyphenylacetaldehyde + Ammonia + Hydrogen peroxide (R04300, EC 1.4.3.21, 1.4.3.4). Catalysed by monoamine oxidase: CIT37_11720; primary-amine oxidase: CIT37_31400.
3-Methoxytyramine <=> 3-Methoxy-4-hydroxyphenylacetaldehyde. 3-Methoxytyramine + H2O + Oxygen <=> 3-Methoxy-4-hydroxyphenylacetaldehyde + Hydrogen peroxide + Ammonia (R04890, EC 1.4.3.4). Catalysed by monoamine oxidase: CIT37_11720.
5-Oxoproline <=> L-Glutamate. ATP + 5-Oxoproline + 2 H2O <=> ADP + Orthophosphate + L-Glutamate (R00251, EC 3.5.2.9). Catalysed by 5-oxoprolinase (ATP-hydrolysing) subunit A: CIT37_31035; 5-oxoprolinase (ATP-hydrolysing) subunit C: CIT37_31040.
Propanoate <=> Propanoyl-CoA. ATP + Propanoate + CoA <=> ADP + Orthophosphate + Propanoyl-CoA (R00920, EC 6.2.1.13). Catalysed by acetate---CoA ligase (ADP-forming): CIT37_08260, CIT37_14100.
Propanoate <=> Propanoyl-CoA. ATP + Propanoate + CoA <=> AMP + Diphosphate + Propanoyl-CoA (R00925, EC 6.2.1.1, 6.2.1.17). Catalysed by acetyl-CoA synthetase: acs, CIT37_18395, CIT37_34195; propionyl-CoA synthetase: CIT37_07505.
Propanoate <=> Propanoyl-CoA. Acetyl-CoA + Propanoate <=> Acetate + Propanoyl-CoA (R00928, EC 2.8.3.1). Catalysed by propionate CoA-transferase: CIT37_09900.
Propanoate <=> Propanoyl phosphate. ATP + Propanoate <=> ADP + Propanoyl phosphate (R01353, EC 2.7.2.1). Catalysed by acetate kinase: CIT37_41140.
D-Tagatose 1,6-bisphosphate <=> D-Glyceraldehyde 3-phosphate. D-Tagatose 1,6-bisphosphate <=> Glycerone phosphate + D-Glyceraldehyde 3-phosphate (R01069, EC 4.1.2.40). Catalysed by tagatose 1,6-diphosphate aldolase: CIT37_36480.
myo-Inositol 4-phosphate <=> myo-Inositol. myo-Inositol 4-phosphate + H2O <=> myo-Inositol + Orthophosphate (R01186, EC 3.1.3.25). Catalysed by myo-inositol-1(or 4)-monophosphatase: CIT37_05890, CIT37_17605.
Glycerone <=> Glycerone phosphate. Phosphoenolpyruvate + Glycerone <=> Pyruvate + Glycerone phosphate (R01012, EC 2.7.1.121). Catalysed by phosphoenolpyruvate---glycerone phosphotransferase subunit DhaK: CIT37_35690; phosphoenolpyruvate---glycerone phosphotransferase subunit DhaL: CIT37_35685.
4-Aminobutyraldehyde <=> 4-Aminobutanoate. 4-Aminobutyraldehyde + NADP+ + H2O <=> 4-Aminobutanoate + NADPH + H+ (R01986, EC 1.2.1.3). Catalysed by aldehyde dehydrogenase (NAD+): CIT37_17205, CIT37_39485.
4-Aminobutyraldehyde <=> 4-Aminobutanoate. 4-Aminobutyraldehyde + NAD+ + H2O <=> 4-Aminobutanoate + NADH + H+ (R02549, EC 1.2.1.3). Catalysed by aldehyde dehydrogenase (NAD+): CIT37_17205, CIT37_39485.
N-Methylputrescine <=> 1-Methylpyrrolinium. N-Methylputrescine + Oxygen + H+ <=> 1-Methylpyrrolinium + Hydrogen peroxide + Ammonia (R04027, EC 1.4.3.21). Catalysed by primary-amine oxidase: CIT37_31400.
5-Hydroxy-N-formylkynurenine <=> 5-Hydroxykynurenine. 5-Hydroxy-N-formylkynurenine + H2O <=> 5-Hydroxykynurenine + Formate (R04911, EC 3.5.1.9). Catalysed by arylformamidase: CIT37_33235.
L-Noradrenaline <=> 3,4-Dihydroxymandelaldehyde. L-Noradrenaline + H2O + Oxygen <=> 3,4-Dihydroxymandelaldehyde + Ammonia + Hydrogen peroxide (R02532, EC 1.4.3.4). Catalysed by monoamine oxidase: CIT37_11720.
3,4-Dihydroxymandelaldehyde <=> L-Adrenaline. L-Adrenaline + H2O + Oxygen <=> 3,4-Dihydroxymandelaldehyde + Methylamine + Hydrogen peroxide (R02919, EC 1.4.3.4). Catalysed by monoamine oxidase: CIT37_11720.
L-Metanephrine <=> 3-Methoxy-4-hydroxyphenylglycolaldehyde. L-Metanephrine + H2O + Oxygen <=> 3-Methoxy-4-hydroxyphenylglycolaldehyde + Hydrogen peroxide + Methylamine (R04894, EC 1.4.3.4). Catalysed by monoamine oxidase: CIT37_11720.
3,4-Dihydroxymandelaldehyde <=> 3,4-Dihydroxyphenylethyleneglycol. 3,4-Dihydroxyphenylethyleneglycol + NAD+ <=> 3,4-Dihydroxymandelaldehyde + NADH + H+ (R04880, EC 1.1.1.1). Catalysed by S-(hydroxymethyl)glutathione dehydrogenase / alcohol dehydrogenase: CIT37_07155, CIT37_08235, CIT37_23155; alcohol dehydrogenase, propanol-preferring: adhP, CIT37_33550, CIT37_39680.
L-Normetanephrine <=> 3-Methoxy-4-hydroxyphenylglycolaldehyde. L-Normetanephrine + H2O + Oxygen <=> 3-Methoxy-4-hydroxyphenylglycolaldehyde + Ammonia + Hydrogen peroxide (R04893, EC 1.4.3.4). Catalysed by monoamine oxidase: CIT37_11720.
Creatinine <=> Creatine. Creatinine + H2O <=> Creatine (R01884, EC 3.5.2.10). Catalysed by creatinine amidohydrolase: CIT37_06865, CIT37_14345.
Creatinine <=> N-Methylhydantoin. Creatinine + H2O <=> N-Methylhydantoin + Ammonia (R02922, EC 3.5.4.21). Catalysed by cytosine/creatinine deaminase: CIT37_34655; cytosine/creatinine deaminase: CIT37_30265.
N-Methylhydantoin <=> N-Carbamoylsarcosine. ATP + N-Methylhydantoin + 2 H2O <=> ADP + Orthophosphate + N-Carbamoylsarcosine (R03187, EC 3.5.2.14). Catalysed by N-methylhydantoinase A: CIT37_19215, CIT37_37140; N-methylhydantoinase B: CIT37_19220, CIT37_37135.
L-Glutamate 5-semialdehyde <=> L-Glutamate. L-Glutamate 5-semialdehyde + NAD+ + H2O <=> L-Glutamate + NADH + H+ (R00245, EC 1.2.1.88). Catalysed by RHH-type transcriptional regulator, proline utilization regulon repressor / proline dehydrogenase / delta 1-pyrroline-5-carboxylate dehydrogenase: putA.
3'-Phosphoadenylyl sulfate <=> Adenylyl sulfate. 3'-Phosphoadenylyl sulfate + H2O <=> Adenylyl sulfate + Orthophosphate (R00508, EC 3.1.3.7). Catalysed by 3'(2'), 5'-bisphosphate nucleotidase: CIT37_02025.
Parapyruvate <=> Pyruvate. Parapyruvate <=> 2 Pyruvate (R00008, EC 4.1.3.17). Catalysed by 4-hydroxy-4-methyl-2-oxoglutarate aldolase: CIT37_34675.
D-Galactose <=> D-Galactono-1,4-lactone. D-Galactose + NAD+ <=> D-Galactono-1,4-lactone + NADH + H+ (R01094, EC 1.1.1.48). Catalysed by D-galactose 1-dehydrogenase: CIT37_37500.
D-Galactose <=> D-Galactono-1,4-lactone. D-Galactose + NADP+ <=> D-Galactono-1,4-lactone + NADPH + H+ (R01097, EC 1.1.1.48). Catalysed by D-galactose 1-dehydrogenase: CIT37_37500.
sn-Glycerol 3-phosphate <=> Glycerone phosphate. sn-Glycerol 3-phosphate + NAD+ <=> Glycerone phosphate + NADH + H+ (R00842, EC 1.1.1.94). Catalysed by glycerol-3-phosphate dehydrogenase (NAD(P)+): CIT37_11575.
sn-Glycerol 3-phosphate <=> Glycerone phosphate. sn-Glycerol 3-phosphate + NADP+ <=> Glycerone phosphate + NADPH + H+ (R00844, EC 1.1.1.94). Catalysed by glycerol-3-phosphate dehydrogenase (NAD(P)+): CIT37_11575.
sn-Glycerol 3-phosphate <=> Glycerol. ATP + Glycerol <=> ADP + sn-Glycerol 3-phosphate (R00847, EC 2.7.1.30). Catalysed by glycerol kinase: glpK (CIT37_06420).
sn-Glycerol 3-phosphate <=> Glycerone phosphate. sn-Glycerol 3-phosphate + FAD <=> Glycerone phosphate + FADH2 (R00848, EC 1.1.5.3). Catalysed by glycerol-3-phosphate dehydrogenase: glpD (CIT37_00445), CIT37_19655.
sn-Glycerol 3-phosphate <=> 1-Acyl-sn-glycerol 3-phosphate. Acyl phosphate + sn-Glycerol 3-phosphate <=> 1-Acyl-sn-glycerol 3-phosphate + Orthophosphate (R12241, EC 2.3.1.275). Catalysed by acyl phosphate:glycerol-3-phosphate acyltransferase: plsY (CIT37_28620).
1,2-Diacyl-sn-glycerol <=> Phosphatidate. ATP + 1,2-Diacyl-sn-glycerol <=> ADP + Phosphatidate (R02240, EC 2.7.1.107). Catalysed by diacylglycerol kinase (ATP): CIT37_35030.
1-Aminocyclopropane-1-carboxylate <=> 2-Oxobutanoate. 1-Aminocyclopropane-1-carboxylate + H2O <=> 2-Oxobutanoate + Ammonia (R00997, EC 3.5.99.7). Catalysed by 1-aminocyclopropane-1-carboxylate deaminase: CIT37_13535.
Pectate <=> D-Galacturonate. Pectate + H2O <=> D-Galacturonate + Pectate (R01982, EC 3.2.1.15). Catalysed by polygalacturonase: CIT37_03075.
4-Deoxy-L-threo-hex-4-enopyranuronate <=> 5-Dehydro-4-deoxy-D-glucuronate (R13196, EC 4.2.99.25). Catalysed by unsaturated pyranuronate lyase: CIT37_14160.
Phosphatidylethanolamine <=> Phosphatidate. Phosphatidylethanolamine + H2O <=> Ethanolamine + Phosphatidate (R02051, EC 3.1.4.4). Catalysed by phospholipase D1/2: CIT37_31250.
Ethanolamine <=> Acetaldehyde. Ethanolamine <=> Acetaldehyde + Ammonia (R00749, EC 4.3.1.7). Catalysed by ethanolamine ammonia-lyase large subunit: CIT37_38635; ethanolamine ammonia-lyase small subunit: eutC (CIT37_38625).
CDP-diacylglycerol <=> Phosphatidylglycerophosphate. CDP-diacylglycerol + sn-Glycerol 3-phosphate <=> CMP + Phosphatidylglycerophosphate (R01801, EC 2.7.8.5). Catalysed by CDP-diacylglycerol---glycerol-3-phosphate 3-phosphatidyltransferase: pgsA (CIT37_17840).
CDP-diacylglycerol + Phosphatidylglycerol <=> Cardiolipin. Phosphatidylglycerol + CDP-diacylglycerol <=> Cardiolipin + CMP (R02030, EC 2.7.8.41). Catalysed by cardiolipin synthase (CMP-forming): CIT37_33405.
D-Glucose 6-phosphate <=> D-Glucose. ATP + D-Glucose <=> ADP + D-Glucose 6-phosphate (R00299, EC 2.7.1.2). Catalysed by glucokinase: glk.
D-Glucose 6-phosphate <=> D-Fructose 6-phosphate (R00771, EC 5.3.1.9). Catalysed by transaldolase / glucose-6-phosphate isomerase: CIT37_20840.
D-Ornithine <=> 5-Amino-2-oxopentanoic acid. D-Ornithine + 2-Oxo acid <=> 5-Amino-2-oxopentanoic acid + D-Amino acid (R02459, EC 2.6.1.21). Catalysed by D-alanine transaminase: CIT37_17260.
Glutathione <=> Cys-Gly. Glutathione + H2O <=> Cys-Gly + L-Glutamate (R00494, EC 3.4.19.13). Catalysed by gamma-glutamyltranspeptidase / glutathione hydrolase: ggt (CIT37_00615), CIT37_01775, ggt (CIT37_11485), CIT37_15365, CIT37_39250.
Cys-Gly <=> Glycine + L-Cysteine. Cys-Gly + H2O <=> L-Cysteine + Glycine (R00899, EC 3.4.11.1). Catalysed by leucyl aminopeptidase: CIT37_06330, CIT37_33515.
Glutathione <=> (5-L-Glutamyl)-L-amino acid. Glutathione + L-Amino acid <=> Cys-Gly + (5-L-Glutamyl)-L-amino acid (R01262, EC 2.3.2.2). Catalysed by gamma-glutamyltranspeptidase / glutathione hydrolase: ggt, CIT37_01775, CIT37_15365, CIT37_39250.
Glutathione <=> R-S-Glutathione. RX + Glutathione <=> Halide + R-S-Glutathione (R03522, EC 2.5.1.18). Catalysed by glutathione S-transferase: CIT37_00100, CIT37_06645, CIT37_09305, CIT37_10380, CIT37_10815, CIT37_11475, gstA (CIT37_15910), CIT37_18130, CIT37_18210, CIT37_18785, CIT37_19245, CIT37_21095, CIT37_21300, CIT37_25280, CIT37_25825, CIT37_26165, CIT37_27565, CIT37_28310, CIT37_32025, CIT37_32510, CIT37_35510.
R-S-Glutathione <=> R-S-Cysteinylglycine. R-S-Glutathione + H2O <=> R-S-Cysteinylglycine + L-Glutamate (R03916, EC 2.3.2.2). Catalysed by gamma-glutamyltranspeptidase / glutathione hydrolase: ggt, CIT37_01775, CIT37_15365, CIT37_39250.
R-S-Cysteinylglycine <=> S-Substituted L-cysteine. R-S-Cysteinylglycine + H2O <=> S-Substituted L-cysteine + Glycine (R04951, EC 3.4.11.1). Catalysed by leucyl aminopeptidase: CIT37_06330, CIT37_33515.
Glutathione disulfide <=> Glutathione. 2 Glutathione + NADP+ <=> Glutathione disulfide + NADPH + H+ (R00115, EC 1.8.1.7). Catalysed by glutathione reductase (NADPH): gor (CIT37_35135).
Glutathione <=> 5-Oxoproline + Cys-Gly. Glutathione <=> Cys-Gly + 5-Oxoproline (R11861, EC 4.3.2.7). Catalysed by glutathione-specific gamma-glutamylcyclotransferase: CIT37_02320, CIT37_16560.
Glutathione disulfide <=> Glutathione. Hydrogen peroxide + 2 Glutathione <=> Glutathione disulfide + 2 H2O (R00274, EC 1.11.1.9). Catalysed by glutathione peroxidase: CIT37_20970.
Glutathione disulfide <=> Glutathione. 2 Glutathione + ROOH <=> Glutathione disulfide + H2O + ROH (R12578, EC 1.11.1.27). Catalysed by glutaredoxin/glutathione-dependent peroxiredoxin: CIT37_07470.
L-Fuculose 1-phosphate <=> Glycerone phosphate. L-Fuculose 1-phosphate <=> Glycerone phosphate + (S)-Lactaldehyde (R02262, EC 4.1.2.17). Catalysed by L-fuculose-phosphate aldolase: CIT37_23415.
L-Fucose <=> L-Fucono-1,5-lactone. L-Fucose + NAD+ <=> L-Fucono-1,5-lactone + NADH + H+ (R08926, EC 1.1.1.122). Catalysed by D-threo-aldose 1-dehydrogenase: CIT37_08640.
L-Fucono-1,5-lactone <=> L-Fuconate. L-Fucono-1,5-lactone + H2O <=> L-Fuconate (R10689, EC 3.1.1.120). Catalysed by L-fucono-1,5-lactonase: CIT37_08635.
Nitroalkane <=> Nitrite. Ethylnitronate + Oxygen + Reduced FMN <=> Acetaldehyde + Nitrite + FMN + H2O (R00025, EC 1.13.12.16). Catalysed by nitronate monooxygenase: CIT37_07400, CIT37_07415, CIT37_16430, CIT37_28675, CIT37_28680.
Peptide <=> L-Proline. Peptide + H2O <=> L-Proline + Peptide (R00135, EC 3.4.11.5). Catalysed by proline iminopeptidase: pip (CIT37_20930).
(R)-Malate <=> Pyruvate. (R)-Malate + NAD+ <=> Pyruvate + CO2 + NADH + H+ (R00215, EC 1.1.1.83). Catalysed by tartrate dehydrogenase/decarboxylase / D-malate dehydrogenase: CIT37_21755, CIT37_39025.
4-Carboxy-4-hydroxy-2-oxoadipate <=> Oxaloacetate. 4-Carboxy-4-hydroxy-2-oxoadipate <=> Oxaloacetate + Pyruvate (R00350, EC 4.1.3.17). Catalysed by 4-hydroxy-4-methyl-2-oxoglutarate aldolase: CIT37_34675.
4-Hydroxy-2-oxoglutarate <=> Glyoxylate. 4-Hydroxy-2-oxoglutarate <=> Pyruvate + Glyoxylate (R00470, EC 4.1.3.42). Catalysed by 2-dehydro-3-deoxyphosphogluconate aldolase / (4S)-4-hydroxy-2-oxoglutarate aldolase: eda.
L-Asparagine <=> L-Aspartate. L-Asparagine + H2O <=> L-Aspartate + Ammonia (R00485, EC 3.5.1.1). Catalysed by L-asparaginase: CIT37_29420.
Formamide <=> Ammonia. Formamide + H2O <=> Formate + Ammonia (R00524, EC 3.5.1.49). Catalysed by formamidase: fmdA (CIT37_09465).
Nitrile <=> Ammonia. Nitrile + 2 H2O <=> Carboxylate + Ammonia (R00540, EC 3.5.5.1). Catalysed by nitrilase: CIT37_28405.
L-Asparagine <=> L-Aspartate. ATP + L-Aspartate + L-Glutamine + H2O <=> AMP + Diphosphate + L-Asparagine + L-Glutamate (R00578, EC 6.3.5.4). Catalysed by asparagine synthase (glutamine-hydrolysing): asnB (CIT37_26375).
ITP <=> IMP. ITP + H2O <=> IMP + Diphosphate (R00720, EC 3.6.1.66). Catalysed by XTP/dITP diphosphohydrolase: rdgB; nucleoside triphosphate diphosphatase: mazG.
ITP <=> IDP. ATP + IDP <=> ADP + ITP (R00722, EC 2.7.4.6). Catalysed by nucleoside-diphosphate kinase: ndk.
Ethanol <=> Acetaldehyde. Ethanol + NAD+ <=> Acetaldehyde + NADH + H+ (R00754, EC 1.1.1.1). Catalysed by S-(hydroxymethyl)glutathione dehydrogenase / alcohol dehydrogenase: CIT37_07155, CIT37_08235, CIT37_23155; alcohol dehydrogenase, propanol-preferring: adhP, CIT37_33550, CIT37_39680.
D-Sorbitol <=> D-Fructose. D-Sorbitol + NAD+ <=> D-Fructose + NADH + H+ (R00875, EC 1.1.1.14). Catalysed by L-iditol 2-dehydrogenase: CIT37_35960.
Dolichyl phosphate D-mannose <=> GDP-mannose + Dolichyl phosphate. GDP-mannose + Dolichyl phosphate <=> GDP + Dolichyl phosphate D-mannose (R01009, EC 2.4.1.83). Catalysed by dolichol-phosphate mannosyltransferase: CIT37_26135.
D-Ribose <=> D-Ribose 5-phosphate. ATP + D-Ribose <=> ADP + D-Ribose 5-phosphate (R01051, EC 2.7.1.15). Catalysed by ribokinase: CIT37_04070, CIT37_33770, rbsK (CIT37_39400).
O-Acetyl-L-homoserine <=> L-Homocysteine. O-Acetyl-L-homoserine + Hydrogen sulfide <=> L-Homocysteine + Acetate (R01287, EC 2.5.1.49). Catalysed by O-acetylhomoserine (thiol)-lyase: CIT37_07915, CIT37_13515, CIT37_29315.
Phenyllactate <=> Phenylpyruvate. Phenyllactate + NAD+ <=> Phenylpyruvate + NADH + H+ (R01370, EC 1.1.1.237). Catalysed by hydroxycarboxylate dehydrogenase B: CIT37_39020.
Phenyllactate <=> Phenylpyruvate. Phenyllactate + NADP+ <=> Phenylpyruvate + NADPH + H+ (R01371, EC 1.1.1.237). Catalysed by hydroxycarboxylate dehydrogenase B: CIT37_39020.
Acyl-[acyl-carrier protein] <=> trans-2,3-Dehydroacyl-[acyl-carrier protein]. Acyl-[acyl-carrier protein] + NADP+ <=> trans-2,3-Dehydroacyl-[acyl-carrier protein] + NADPH + H+ (R01404, EC 1.3.1.10). Catalysed by enoyl-[acyl-carrier protein] reductase I: fabI.
5-Methylcytosine <=> Thymine. 5-Methylcytosine + H2O <=> Thymine + Ammonia (R01411, EC 3.5.4.1). Catalysed by cytosine/creatinine deaminase: CIT37_34655; cytosine/creatinine deaminase: CIT37_30265.
D-Xylose <=> D-Xylonolactone. D-Xylose + NAD+ <=> D-Xylonolactone + NADH + H+ (R01429, EC 1.1.1.175). Catalysed by D-xylose 1-dehydrogenase: CIT37_29965.
D-Xylonate <=> 2-Dehydro-3-deoxy-D-xylonate. D-Xylonate <=> 2-Dehydro-3-deoxy-D-xylonate + H2O (R02429, EC 4.2.1.82). Catalysed by xylonate dehydratase: CIT37_34435.
D-Xylose <=> D-Xylulose (R01432, EC 5.3.1.5). Catalysed by xylose isomerase: xylA.
Cob(I)alamin <=> Cobamide coenzyme. ATP + Cob(I)alamin <=> Triphosphate + Cobamide coenzyme (R01492, EC 2.5.1.17). Catalysed by cob(I)alamin adenosyltransferase: CIT37_16465; cob(I)alamin adenosyltransferase: cobO.
Deoxycytidine <=> dCMP. dCMP + H2O <=> Deoxycytidine + Orthophosphate (R01664, EC 3.1.3.5, 3.1.3.89). Catalysed by 5'-nucleotidase: CIT37_40280; 5'/3'-nucleotidase: surE; 5'-nucleotidase: CIT37_40935.
Butanoic acid <=> Butanoyl-CoA. Butanoyl-CoA + Acetate <=> Butanoic acid + Acetyl-CoA (R01179, EC 2.8.3.8). Catalysed by acetate CoA/acetoacetate CoA-transferase alpha subunit: CIT37_31495; acetate CoA/acetoacetate CoA-transferase beta subunit: CIT37_31500.
Pyridoxal <=> Pyridoxine. Pyridoxine + NADP+ <=> Pyridoxal + NADPH + H+ (R01708, EC 1.1.1.65). Catalysed by pyridoxine 4-dehydrogenase: CIT37_37350.
Pyridoxal <=> Pyridoxamine. Pyridoxamine + H2O + Oxygen <=> Pyridoxal + Ammonia + Hydrogen peroxide (R01710, EC 1.4.3.5). Catalysed by pyridoxamine 5'-phosphate oxidase: pdxH.
Pyridoxal <=> Pyridoxine. Pyridoxine + Oxygen <=> Pyridoxal + Hydrogen peroxide (R01711, EC 1.4.3.5). Catalysed by pyridoxamine 5'-phosphate oxidase: pdxH.
(R)-S-Lactoylglutathione <=> (R)-Lactate. (R)-S-Lactoylglutathione + H2O <=> Glutathione + (R)-Lactate (R01736, EC 3.1.2.6). Catalysed by hydroxyacylglutathione hydrolase: CIT37_09840, gloB (CIT37_13610).
O-Acetyl-L-homoserine <=> L-Homoserine. Acetyl-CoA + L-Homoserine <=> CoA + O-Acetyl-L-homoserine (R01776, EC 2.3.1.31). Catalysed by homoserine O-acetyltransferase/O-succinyltransferase: CIT37_06665, CIT37_16600, CIT37_21230; homoserine O-succinyltransferase/O-acetyltransferase: CIT37_13520.
Quinate <=> 3-Dehydroquinate. Quinate + NAD+ <=> 3-Dehydroquinate + NADH + H+ (R01872, EC 1.1.1.24). Catalysed by quinate/shikimate dehydrogenase (NAD+): CIT37_01000.
O-Acetyl-L-homoserine <=> L-Homocysteine. O-Acetyl-L-homoserine + Thiosulfate + Thioredoxin + H+ <=> L-Homocysteine + Sulfite + Thioredoxin disulfide + Acetate (R02026). Catalysed by O-acetylhomoserine (thiol)-lyase: CIT37_07915, CIT37_13515, CIT37_29315.
Imidazole-4-acetaldehyde <=> Imidazole-4-acetate. Imidazole-4-acetaldehyde + NAD+ + H2O <=> Imidazole-4-acetate + NADH + H+ (R04065, EC 1.2.1.3). Catalysed by aldehyde dehydrogenase (NAD+): CIT37_17205, CIT37_39485.
N-Methylhistamine <=> Methylimidazole acetaldehyde. N-Methylhistamine + H2O + Oxygen <=> Methylimidazole acetaldehyde + Ammonia + Hydrogen peroxide (R04674, EC 1.4.3.4). Catalysed by monoamine oxidase: CIT37_11720.
Nicotinamide-beta-riboside <=> Nicotinamide D-ribonucleotide. Nicotinamide D-ribonucleotide + H2O <=> Nicotinamide-beta-riboside + Orthophosphate (R02323, EC 3.1.3.5). Catalysed by 5'-nucleotidase: CIT37_40280; 5'/3'-nucleotidase: surE.
Nicotinamide D-ribonucleotide <=> NAD+. NAD+ + H2O <=> AMP + Nicotinamide D-ribonucleotide (R00103, EC 3.6.1.22, 3.6.1.9). Catalysed by NAD+ diphosphatase: nudC; nucleoside triphosphate diphosphatase: mazG.
Nicotinamide D-ribonucleotide <=> NAD+. ATP + Nicotinamide D-ribonucleotide <=> Diphosphate + NAD+ (R00137, EC 2.7.7.18). Catalysed by nicotinate-nucleotide adenylyltransferase: CIT37_12310.
Nicotinamide D-ribonucleotide <=> Nicotinate D-ribonucleotide. Nicotinamide D-ribonucleotide + H2O <=> Nicotinate D-ribonucleotide + Ammonia (R02322, EC 3.5.1.42). Catalysed by nicotinamide-nucleotide amidase: CIT37_31545.
2-Dehydro-3-deoxy-L-rhamnonate <=> 2,4-Diketo-3-deoxy-L-fuconate. 2-Dehydro-3-deoxy-L-rhamnonate + NAD+ <=> 2,4-Diketo-3-deoxy-L-fuconate + NADH + H+ (R11339, EC 1.1.1.401). Catalysed by 2-dehydro-3-deoxy-L-rhamnonate dehydrogenase (NAD+): CIT37_34445.
Deoxyuridine <=> dUMP. dUMP + H2O <=> Deoxyuridine + Orthophosphate (R02102, EC 3.1.3.5, 3.1.3.89). Catalysed by 5'-nucleotidase: CIT37_40280; 5'/3'-nucleotidase: surE; 5'-nucleotidase: CIT37_40935.
Deoxyuridine <=> Uracil. Deoxyuridine + Orthophosphate <=> Uracil + 2-Deoxy-D-ribose 1-phosphate (R02484, EC 2.4.2.4). Catalysed by thymidine phosphorylase: CIT37_37935.
(R)-Lactaldehyde <=> Methylglyoxal. (R)-Lactaldehyde + NAD+ <=> Methylglyoxal + NADH + H+ (R02527, EC 1.1.1.79). Catalysed by glyoxylate/hydroxypyruvate reductase: CIT37_19260, CIT37_21060.
(R)-S-Lactoylglutathione <=> Methylglyoxal. (R)-S-Lactoylglutathione <=> Glutathione + Methylglyoxal (R02530, EC 4.4.1.5). Catalysed by lactoylglutathione lyase: CIT37_17750, CIT37_27675, CIT37_32020.
beta-D-Fructose 6-phosphate <=> alpha-D-Glucose 6-phosphate. alpha-D-Glucose 6-phosphate <=> beta-D-Fructose 6-phosphate (R02740, EC 5.3.1.9). Catalysed by transaldolase / glucose-6-phosphate isomerase: CIT37_20840.
2-Deoxy-D-ribose 5-phosphate <=> Deoxyribose. 2-Deoxy-D-ribose 5-phosphate + ADP <=> Deoxyribose + ATP (R02750, EC 2.7.1.15). Catalysed by ribokinase: CIT37_04070, CIT37_33770, rbsK.
3-Oxoacyl-[acyl-carrier protein] <=> (3R)-3-Hydroxyacyl-[acyl-carrier protein]. (3R)-3-Hydroxyacyl-[acyl-carrier protein] + NADP+ <=> 3-Oxoacyl-[acyl-carrier protein] + NADPH + H+ (R02767, EC 1.1.1.100). Catalysed by 3-oxoacyl-[acyl-carrier protein] reductase: CIT37_04065, CIT37_06000, CIT37_06005, CIT37_07100, CIT37_14120, CIT37_16820, CIT37_21260, CIT37_24390, fabG, CIT37_38450, CIT37_39870.
(3R)-3-Hydroxyacyl-[acyl-carrier protein] <=> trans-2,3-Dehydroacyl-[acyl-carrier protein]. (3R)-3-Hydroxyacyl-[acyl-carrier protein] <=> trans-2,3-Dehydroacyl-[acyl-carrier protein] + H2O (R10208, EC 4.2.1.59). Catalysed by 3-hydroxyacyl-[acyl-carrier protein] dehydratase / trans-2-decenoyl-[acyl-carrier protein] isomerase: fabA; 3-hydroxyacyl-[acyl-carrier-protein] dehydratase: fabZ, CIT37_34875.
UDP-N-acetylmuramoyl-L-alanine <=> UDP-N-acetylmuramoyl-L-alanyl-D-glutamate. ATP + UDP-N-acetylmuramoyl-L-alanine + D-Glutamate <=> ADP + Orthophosphate + UDP-N-acetylmuramoyl-L-alanyl-D-glutamate (R02783, EC 6.3.2.9). Catalysed by UDP-N-acetylmuramoylalanine--D-glutamate ligase: murD (CIT37_21595).
UDP-N-acetylmuramoyl-L-alanyl-gamma-D-glutamyl-L-lysine <=> UDPMurNAc(oyl-L-Ala-D-gamma-Glu-L-Lys-D-Ala-D-Ala). ATP + UDP-N-acetylmuramoyl-L-alanyl-gamma-D-glutamyl-L-lysine + D-Alanyl-D-alanine <=> ADP + Orthophosphate + UDPMurNAc(oyl-L-Ala-D-gamma-Glu-L-Lys-D-Ala-D-Ala) (R04573, EC 6.3.2.10). Catalysed by UDP-N-acetylmuramoyl-tripeptide--D-alanyl-D-alanine ligase: murF.
